Pentose and glucuronate interconversions - Mannheimia haemolytica D174
KEGG pathway mhao00040
Organism: Mannheimia haemolytica D174 (Prokaryotes > Bacteria > other Gammaproteobacteria > Mannheimia)
Genes are placed on KEGG's reference pathway by orthology. The organism may not use every step.
Class: Metabolism > Carbohydrate metabolism

Reactions
* D-Xylulose <=> D-Xylulose 5-phosphate. ATP + D-Xylulose <=> ADP + D-Xylulose 5-phosphate (R01639, EC 2.7.1.17). Catalysed by xylulokinase: J451_08510.
* D-Glucose 1-phosphate => UDP-glucose. UTP + D-Glucose 1-phosphate <=> Diphosphate + UDP-glucose (R00289, EC 2.7.7.9). Catalysed by UTP--glucose-1-phosphate uridylyltransferase: J451_01455.
* D-Mannonate <=> 2-Dehydro-3-deoxy-D-gluconate. D-Mannonate <=> 2-Dehydro-3-deoxy-D-gluconate + H2O (R05606, EC 4.2.1.8). Catalysed by mannonate dehydratase: J451_07645.
* 3-Dehydro-L-gulonate <=> (4R,5S)-4,5,6-Trihydroxy-2,3-dioxohexanoate. 3-Dehydro-L-gulonate + NAD+ <=> (4R,5S)-4,5,6-Trihydroxy-2,3-dioxohexanoate + NADH + H+ (R02637, EC 1.1.1.130). Catalysed by 3-dehydro-L-gulonate 2-dehydrogenase: J451_08025.
* 3-Dehydro-L-gulonate <=> (4R,5S)-4,5,6-Trihydroxy-2,3-dioxohexanoate. 3-Dehydro-L-gulonate + NADP+ <=> (4R,5S)-4,5,6-Trihydroxy-2,3-dioxohexanoate + NADPH + H+ (R02639, EC 1.1.1.130). Catalysed by 3-dehydro-L-gulonate 2-dehydrogenase: J451_08025.
* 3-Dehydro-L-gulonate => 3-Dehydro-L-gulonate 6-phosphate. 3-Dehydro-L-gulonate + ATP <=> 3-Dehydro-L-gulonate 6-phosphate + ADP (R07127, EC 2.7.1.53). Catalysed by L-xylulokinase: J451_07970.
* 3-Dehydro-L-gulonate 6-phosphate => L-Xylulose 5-phosphate. 3-Dehydro-L-gulonate 6-phosphate + H+ <=> L-Xylulose 5-phosphate + CO2 (R07125, EC 4.1.1.85). Catalysed by 3-dehydro-L-gulonate-6-phosphate decarboxylase: ulaD (J451_07320).
* L-Xylulose <=> L-Xylulose 5-phosphate. ATP + L-Xylulose <=> ADP + L-Xylulose 5-phosphate (R01901, EC 2.7.1.53). Catalysed by L-xylulokinase: J451_07970.
* D-Xylose <=> D-Xylulose (R01432, EC 5.3.1.5). Catalysed by xylose isomerase: J451_08505.
* D-Ribulose 5-phosphate <=> D-Xylulose 5-phosphate (R01529, EC 5.1.3.1). Catalysed by ribulose-phosphate 3-epimerase: J451_06310.
* D-Arabinose <=> D-Ribulose (R01577, EC 5.3.1.3). Catalysed by L-fucose/D-arabinose isomerase: fucI (J451_08300).
* D-Ribulose => D-Ribulose 1-phosphate. ATP + D-Ribulose <=> ADP + D-Ribulose 1-phosphate (R12695, EC 2.7.1.51). Catalysed by L-fuculokinase: J451_08295.
* D-Ribulose 1-phosphate <=> Glycerone phosphate + Glycolaldehyde (R12696, EC 4.1.2.17). Catalysed by L-fuculose-phosphate aldolase: J451_08285.
* L-Arabinose <=> L-Ribulose (R01761, EC 5.3.1.4). Catalysed by L-arabinose isomerase: J451_08030.
* L-Ribulose 5-phosphate <=> L-Xylulose 5-phosphate (R03244, EC 5.1.3.22). Catalysed by L-ribulose-5-phosphate 3-epimerase: J451_07295.
* L-Ribulose 5-phosphate <=> D-Xylulose 5-phosphate (R05850, EC 5.1.3.4). Catalysed by L-ribulose-5-phosphate 4-epimerase: sgbE (J451_07290).
